iCTH775 (maranasgroup/iCTH669): Alternate Carbon Metabolism
Organism: an organism or community that the file does not name
32 reactions and 33 genes.
The model file names no subsystems; reactions are grouped by the subsystem or pathway that their identifiers have in BiGG, VMH, KEGG or MetaCyc, so a group may be only a fragment of its pathway.

- CELB_c + H2O_c -> 2 D Glucose c in the cytosol. Cellobiose hydrolase (EC 3.2.1.21), encoded by CLO1313_RS05115_CDS_1 [CLO1313_RS05115] or CLO1313_RS10225_CDS_1 [CLO1313_RS10225] or CLO1313_RS04225_CDS_1 [CLO1313_RS04225]. Rhea 30679, 30680, 30681, 30682; KEGG R00026; MetaNetX MNXR14507. Closed in the default model.
- 2 Oxoglutarate c + Glycine_c <-> L Glutamate c + Glyoxalate_c in the cytosol. Glycine transaminase (EC 2.6.1.4, 2.6.1.44), encoded by CLO1313_RS09935_CDS_1 [CLO1313_RS09935]. KEGG R00372.
- ATP_c + Glycerol_c -> ADP_c + Glycerol 3 phosphate c + H plus c in the cytosol. Glycerol kinase (EC 2.7.1.30), encoded by CLO1313_RS00380_CDS_1 [CLO1313_RS00380]. Rhea 21644, 21645, 21646, 21647; KEGG R00847; MetaNetX MNXR2771.
- ATP_c + D Lyxulose c <-> ADP_c + H plus c + D Xylulose5 phosphate c in the cytosol. Xylulokinase (EC 2.7.1.7), no gene assigned. KEGG R01639.
- Glycerone phosphate c + H plus c + NADPH_c -> Glycerol 3 phosphate c + NADP_c in the cytosol. Glycerol-3-phosphate dehydrogenase (NADP) (EC 1.1.1.94), encoded by CLO1313_RS06065_CDS_1 [CLO1313_RS06065]. Rhea 11096, 11097, 11098, 11099; KEGG R00844; MetaNetX MNXR2439.
- Acetaldehyde_c + H2O_c + NADP_c -> Acetate_c + 2 H plus c + NADPH_c in the cytosol. Aldehyde dehydrogenase (acetaldehyde, NADP) (EC 1.2.1.4, 1.2.1.5), encoded by CLO1313_RS14795_CDS_1 [CLO1313_RS14795]. KEGG R00711.
- Glycerate_c + NAD_c <-> H plus c + Hydroxypyruvate_c + NADH_c in the cytosol. Hydroxypyruvate reductase (NADH) (EC 1.1.1.26, 1.1.1.29, 1.1.1.81), encoded by CLO1313_RS09880_CDS_1 [CLO1313_RS09880]. KEGG R01388.
- cdiGMP_c + H2O_c <-> 5-Phosphoguanylyl(3->5)guanosine + H plus c in the cytosol. 3,5-cyclic-nucleotide phosphodiesterase (EC 3.1.4.52), encoded by CLO1313_RS09170_CDS_1 [CLO1313_RS09170]. KEGG R08991.
- R 1 2 Propanediol c + NADP_c <-> H plus c + L Lactaldehyde c + NADPH_c in the cytosol. Propane-1,2-diol:NADP+ 1-oxidoreductase (EC 1.1.1.55), no gene assigned. KEGG R02259.
- ATP_c + D Fructose c -> ADP_c + D fructose 6 phosphate c + H plus c in the cytosol. Hexokinase (D-fructose:ATP) (EC 2.7.1.4), encoded by CLO1313_RS09265_CDS_1 [CLO1313_RS09265]. Rhea 16125, 16126, 16127, 16128; KEGG R00760, R00867, R03920; MetaNetX MNXR35952.
- Ribose 1 phosphate c <-> ribose 5 phosphate c in the cytosol. Phosphopentomutase (EC 5.4.2.2, 5.4.2.7), encoded by CLO1313_RS05070_CDS_1 [CLO1313_RS05070] or CLO1313_RS07800_CDS_1 [CLO1313_RS07800]. KEGG R01057; MetaNetX MNXR55844.
- D mannose 6 phosphate c <-> D Mannose1 phosphate c in the cytosol. Phosphomannomutase (EC 5.4.2.8), encoded by CLO1313_RS05070_CDS_1 [CLO1313_RS05070] or CLO1313_RS05760_CDS_1 [CLO1313_RS05760] or CLO1313_RS13370_CDS_1 [CLO1313_RS13370]. Rhea 11140, 11141, 11142, 11143; KEGG R01818; MetaNetX MNXR4351.
- N Acetyl D glucosamine 6 phosphate c + H2O_c -> Acetate_c + D Glucosamine phosphate c in the cytosol. N-acetylglucosamine-6-phosphate deacetylase (EC 3.5.1.25), encoded by Cthe_2190. Rhea 22936, 22937, 22938, 22939; KEGG R02059; MetaNetX MNXR542.
- deoxyribose 1 phosphate c <-> deoxyribose 5 phosphate c in the cytosol. Phosphopentomutase 2 (deoxyribose) (EC 5.4.2.7), encoded by CLO1313_RS07800_CDS_1 [CLO1313_RS07800]. KEGG R02749; MetaNetX MNXR4396.
- deoxyribose 5 phosphate c -> Acetaldehyde_c + Glyceraldehyde3 phosphate c in the cytosol. Deoxyribose-phosphate aldolase (EC 4.1.2.4), encoded by CLO1313_RS11920_CDS_1 [CLO1313_RS11920] or CLO1313_RS13275_CDS_1 [CLO1313_RS13275] or CLO1313_RS13340_CDS_1 [CLO1313_RS13340]. KEGG R01066; MetaNetX MNXR1794. Closed in the default model.
- Acetaldehyde_c + H2O_c + NAD_c -> Acetate_c + 2 H plus c + NADH_c in the cytosol. Aldehyde dehydrogenase (acetaldehyde, NAD) (EC 1.2.1.3, 1.2.1.5), encoded by CLO1313_RS14795_CDS_1 [CLO1313_RS14795]. KEGG R00710.
- ATP_c + D Tagatose 6 phosphate c -> ADP_c + H plus c + D Tagatose 1 6 biphosphate c in the cytosol. Phosphofructokinase (tagatose, ATP) (EC 2.7.1.11, 2.7.1.56, 2.7.1.144), encoded by CLO1313_RS05090_CDS_1 [CLO1313_RS05090] or CLO1313_RS09485_CDS_1 [CLO1313_RS09485] or CLO1313_RS13340_CDS_1 [CLO1313_RS13340]. Rhea 12420, 12421, 12422, 12423; KEGG R03236; MetaNetX MNXR4173.
- D Tagatose 1 6 biphosphate c -> Glycerone phosphate c + Glyceraldehyde3 phosphate c in the cytosol. Tagatose-bisphosphate aldolase (EC 4.1.2.40), encoded by CLO1313_RS09480_CDS_1 [CLO1313_RS09480]. KEGG R01069.
- H2O_c + LACT_c -> Galactose_c + D Glucose c in the cytosol. B-galactosidase (EC 3.2.1.23, 3.2.1.108), encoded by CLO1313_RS14535_CDS_1 [CLO1313_RS14535]. KEGG R06114.
- Glucose 1 phosphate c <-> D glucose 6 phosphate c in the cytosol. Phosphoglucomutase (EC 5.4.2.2, 5.4.2.5), encoded by CLO1313_RS05070_CDS_1 [CLO1313_RS05070]. KEGG R08639; MetaNetX MNXR53829.
- H2O_c + NAD_c + alpha Tolualdehyde c -> H plus c + NADH_c + PACT_c in the cytosol. Aldehyde dehydrogenase (phenylacetaldehyde, NAD) (EC 1.2.1.5, 1.2.1.39), no gene assigned. KEGG R02536.
- ATP_c + CoA_c + PACT_c -> AMP_c + 2 H plus c + Phenylacetyl CoA c + PPi_c in the cytosol. Phenylacetate-CoA ligase (EC 6.2.1.30), encoded by CLO1313_RS08140_CDS_1 [CLO1313_RS08140] or CLO1313_RS01925_CDS_1 [CLO1313_RS01925]. Rhea 20956, 20957, 20958, 20959; KEGG R02539; MetaNetX MNXR4073.
- ATP_c + Propionate_c <-> Propionyladenylate + PPi_c in the cytosol. Propionate kinase reverse direction (EC 6.2.1.1, 6.2.1.17), encoded by CLO1313_RS06035_CDS_1 [CLO1313_RS06035] or CLO1313_RS08515_CDS_1 [CLO1313_RS08515]. KEGG R01354; MetaNetX MNXR5887.
- ATP_c + L Fucose c -> ADP_c + L Fuculose1 phosphate c + H plus c in the cytosol. L-fuculokinase (EC 2.7.1.51), no gene assigned. KEGG R03241.
- L Fuculose1 phosphate c -> Glycerone phosphate c + L Lactaldehyde c in the cytosol. L-fuculose 1-phosphate aldolase (EC 4.1.2.17), encoded by CLO1313_RS09650_CDS_1 [CLO1313_RS09650]. Rhea 12933, 12934, 12935, 12936; KEGG R02262; MetaNetX MNXR2194.
- H plus e [extracellular space] + D methylmalonyl CoA c [cytosol] -> CO2_c [cytosol] + Propionyl CoA c [cytosol]. Methylmalonyl-CoA decarboxylase (Sodium) (EC 4.1.1.41), encoded by CLO1313_RS08660_CDS_1 [CLO1313_RS08660]. KEGG R00923.
- Phosphate_c + Propionyl CoA c -> CoA_c + Propionyl phosphate c in the cytosol. Phosphate acetyltransferase (EC 2.3.1.8), encoded by CLO1313_RS06030_CDS_1 [CLO1313_RS06030] or CLO1313_RS06500_CDS_1 [CLO1313_RS06500]. Rhea 28046, 28047, 28048, 28049; KEGG R00921; MetaNetX MNXR4501.
- 2 Oxobutyrate c + CoA_c -> Formate_c + Propionyl CoA c in the cytosol. 2-Oxobutanoate formate lyase (EC 2.3.1.54), encoded by CLO1313_RS08685_CDS_1 [CLO1313_RS08685]. Rhea 28054, 28055, 28056, 28057; KEGG R06987; MetaNetX MNXR3938.
- H2O_c + Oxaloacetate_c + Propionyl CoA c -> 2 Methylcitrate c + CoA_c + H plus c in the cytosol. 2-methylcitrate synthase (EC 2.3.3.5), encoded by CLO1313_RS02945_CDS_1 [CLO1313_RS02945]. KEGG R00931.
- 3 Methyl 2 oxobutanoate c + CoA_c + 2 Oxidizedferredoxin_c -> CO2_c + 2 Reducedferredoxin_c + H plus c + Isobutyryl CoA c in the cytosol. 3-methyl-2-oxobutanoate dehydrogenase (ferredoxin) (EC 1.2.7.7), encoded by CLO1313_RS06860_CDS_1 [CLO1313_RS06860]. KEGG R07160.
- 4MOP_c + CoA_c + 2 Oxidizedferredoxin_c -> CO2_c + 2 Reducedferredoxin_c + H plus c + Isovaleryl CoA c in the cytosol. 4-methyl-2-oxopentaoate dehydrogenase (ferredoxin) (EC 1.2.7.7), encoded by CLO1313_RS06860_CDS_1 [CLO1313_RS06860]. KEGG R08566.
- 3MOP_c + CoA_c + 2 Oxidizedferredoxin_c -> 2 Methylbutyryl CoA c + CO2_c + 2 Reducedferredoxin_c + H plus c in the cytosol. 3-methyl-2-oxobutanoate dehydrogenase (ferredoxin) (EC 1.2.7.7), encoded by CLO1313_RS06860_CDS_1 [CLO1313_RS06860]. KEGG R08567.

Genes: CLO1313_RS05115_CDS_1, CLO1313_RS10225_CDS_1, CLO1313_RS04225_CDS_1, CLO1313_RS09935_CDS_1, CLO1313_RS14795_CDS_1, CLO1313_RS06065_CDS_1, CLO1313_RS00380_CDS_1, CLO1313_RS09265_CDS_1, CLO1313_RS06030_CDS_1, CLO1313_RS06500_CDS_1, CLO1313_RS02945_CDS_1, CLO1313_RS05070_CDS_1, CLO1313_RS07800_CDS_1, CLO1313_RS11920_CDS_1, CLO1313_RS13275_CDS_1, CLO1313_RS13340_CDS_1, CLO1313_RS09480_CDS_1, CLO1313_RS09880_CDS_1, CLO1313_RS05760_CDS_1, CLO1313_RS13370_CDS_1, Cthe_2190, CLO1313_RS09650_CDS_1, CLO1313_RS08140_CDS_1, CLO1313_RS01925_CDS_1, CLO1313_RS05090_CDS_1, CLO1313_RS09485_CDS_1, CLO1313_RS14535_CDS_1, CLO1313_RS08685_CDS_1, CLO1313_RS06860_CDS_1, CLO1313_RS09170_CDS_1, CLO1313_RS06035_CDS_1, CLO1313_RS08515_CDS_1, CLO1313_RS08660_CDS_1